One subsystem of AGORA2 Enterococcus faecalis B4568, a genome-scale metabolic model of Enterococcus faecalis B4568, version 2.01: 7 reactions and 6 genes.

- L-Aspartate 4-semialdehyde + Pyruvate ⇌ 4-hydroxy-tetrahydrodipicolinate + H2O + H+ in the cytosol. 4-hydroxy-tetrahydrodipicolinate synthase, encoded by 1157407.3.1167.peg.
- 4-hydroxy-tetrahydrodipicolinate + H+ + NADH ⇌ H2O + NAD+ + 2,3,4,5-Tetrahydrodipicolinate in the cytosol. 4-hydroxy-tetrahydrodipicolinate reductase, encoded by 1157407.3.1525.peg.
- L-glutamate + H2O + H+ + 2,3,4,5-Tetrahydrodipicolinate → LL-2,6-Diaminoheptanedioate + 2-Oxoglutarate in the cytosol. L,L-diaminopimelate aminotransferase (irreversible), encoded by 1157407.3.1119.peg.
- LL-2,6-Diaminoheptanedioate ⇌ meso-2,6-Diaminoheptanedioate in the cytosol. diaminopimelate epimerase (EC 5.1.1.7), encoded by SQK_RS06460.
- 2-Oxoglutarate + N6-Acetyl-LL-2,6-diaminoheptanedioate ⇌ N Acetyl L 2 amino 6 oxopimelate + L-glutamate in the cytosol. Acetyl-L,L-diaminopimelate aminotransferase (EC 2.6.1.-), encoded by 1157407.3.1120.peg.
- H2O + N6-Acetyl-LL-2,6-diaminoheptanedioate → LL-2,6-Diaminoheptanedioate + Acetate in the cytosol. N-acetyl-L,L-diaminopimelate deacetylase irreversible, encoded by 1157407.3.445_17.peg.
- H+ + L-lysine → 1,5-Diaminopentane + CO2 in the cytosol. lysine decarboxylase (EC 4.1.1.18), no gene assigned.

Subsystem: Lysine metabolism